Fatty acid degradation - Methylobacterium sp. AMS5
KEGG pathway meta00071
Organism: Methylobacterium sp. AMS5 (Prokaryotes > Bacteria > Alphaproteobacteria > Methylobacterium)
Projected from a reference pathway through KEGG orthologs, so not all of it need apply to this organism.
Class: Metabolism > Lipid metabolism

beta-Oxidation (module M00087, partly present)
Step 1: Palmitoyl-CoA => trans-Hexadec-2-enoyl-CoA. Palmitoyl-CoA + FAD <=> trans-Hexadec-2-enoyl-CoA + FADH2 (R01279, EC 1.3.8.7). Catalysed by acyl-CoA dehydrogenase: Y590_23530.
Step 2: trans-Hexadec-2-enoyl-CoA <=> (S)-3-Hydroxyhexadecanoyl-CoA. (S)-3-Hydroxyhexadecanoyl-CoA <=> trans-Hexadec-2-enoyl-CoA + H2O (R04738, EC 4.2.1.17). Catalysed by 3-hydroxyacyl-CoA dehydrogenase / enoyl-CoA hydratase / 3-hydroxybutyryl-CoA epimerase: Y590_15830, Y590_22170.
Step 3: (S)-3-Hydroxyhexadecanoyl-CoA <=> 3-Oxopalmitoyl-CoA. (S)-3-Hydroxyhexadecanoyl-CoA + NAD+ <=> 3-Oxopalmitoyl-CoA + NADH + H+ (R04737, EC 1.1.1.35). Catalysed by 3-hydroxyacyl-CoA dehydrogenase / enoyl-CoA hydratase / 3-hydroxybutyryl-CoA epimerase: Y590_15830, Y590_22170.
Step 4: 3-Oxopalmitoyl-CoA <=> Tetradecanoyl-CoA + Acetyl-CoA. Reaction R03991. No gene is listed for this step.
Step 5: Tetradecanoyl-CoA => trans-Tetradec-2-enoyl-CoA. Tetradecanoyl-CoA + FAD <=> trans-Tetradec-2-enoyl-CoA + FADH2 (R03990, EC 1.3.8.7). Catalysed by acyl-CoA dehydrogenase: Y590_23530.
Step 6: trans-Tetradec-2-enoyl-CoA <=> (S)-3-Hydroxytetradecanoyl-CoA. (S)-3-Hydroxytetradecanoyl-CoA <=> trans-Tetradec-2-enoyl-CoA + H2O (R04740, EC 4.2.1.17). Catalysed by 3-hydroxyacyl-CoA dehydrogenase / enoyl-CoA hydratase / 3-hydroxybutyryl-CoA epimerase: Y590_15830, Y590_22170.
Step 7: (S)-3-Hydroxytetradecanoyl-CoA <=> 3-Oxotetradecanoyl-CoA. (S)-3-Hydroxytetradecanoyl-CoA + NAD+ <=> 3-Oxotetradecanoyl-CoA + NADH (R04739, EC 1.1.1.35). Catalysed by 3-hydroxyacyl-CoA dehydrogenase / enoyl-CoA hydratase / 3-hydroxybutyryl-CoA epimerase: Y590_15830, Y590_22170.
Step 8: 3-Oxotetradecanoyl-CoA <=> Lauroyl-CoA + Acetyl-CoA. Reaction R03858. No gene is listed for this step.
Step 9: Lauroyl-CoA => 2-trans-Dodecenoyl-CoA. Lauroyl-CoA + FAD <=> 2-trans-Dodecenoyl-CoA + FADH2 (R03857, EC 1.3.8.7). Catalysed by acyl-CoA dehydrogenase: Y590_23530.
Step 10: 2-trans-Dodecenoyl-CoA <=> (S)-3-Hydroxydodecanoyl-CoA. (S)-3-Hydroxydodecanoyl-CoA <=> 2-trans-Dodecenoyl-CoA + H2O (R04170, EC 4.2.1.17). Catalysed by 3-hydroxyacyl-CoA dehydrogenase / enoyl-CoA hydratase / 3-hydroxybutyryl-CoA epimerase: Y590_15830, Y590_22170.
Step 11: (S)-3-Hydroxydodecanoyl-CoA <=> 3-Oxododecanoyl-CoA. (S)-3-Hydroxydodecanoyl-CoA + NAD+ <=> 3-Oxododecanoyl-CoA + NADH + H+ (R04741, EC 1.1.1.35). Catalysed by 3-hydroxyacyl-CoA dehydrogenase / enoyl-CoA hydratase / 3-hydroxybutyryl-CoA epimerase: Y590_15830, Y590_22170.
Step 12: 3-Oxododecanoyl-CoA <=> Decanoyl-CoA + Acetyl-CoA. Reaction R04742. No gene is listed for this step.
Step 13: Decanoyl-CoA => trans-Dec-2-enoyl-CoA. Decanoyl-CoA + FAD <=> trans-Dec-2-enoyl-CoA + FADH2 (R04754, EC 1.3.8.7). Catalysed by acyl-CoA dehydrogenase: Y590_23530.
Step 14: trans-Dec-2-enoyl-CoA <=> (S)-Hydroxydecanoyl-CoA. (S)-Hydroxydecanoyl-CoA <=> trans-Dec-2-enoyl-CoA + H2O (R04744, EC 4.2.1.17). Catalysed by 3-hydroxyacyl-CoA dehydrogenase / enoyl-CoA hydratase / 3-hydroxybutyryl-CoA epimerase: Y590_15830, Y590_22170.
Step 15: (S)-Hydroxydecanoyl-CoA <=> 3-Oxodecanoyl-CoA. Reaction R04743. No gene is listed for this step.
Step 16: 3-Oxodecanoyl-CoA <=> Octanoyl-CoA + Acetyl-CoA. Reaction R03778. No gene is listed for this step.
Step 17: Octanoyl-CoA => trans-Oct-2-enoyl-CoA. Octanoyl-CoA + FAD <=> trans-Oct-2-enoyl-CoA + FADH2 (R03777, EC 1.3.8.7). Catalysed by acyl-CoA dehydrogenase: Y590_23530.
Step 18: trans-Oct-2-enoyl-CoA <=> (S)-3-Hydroxyoctanoyl-CoA. (S)-3-Hydroxyoctanoyl-CoA <=> trans-Oct-2-enoyl-CoA + H2O (R04746, EC 4.2.1.17). Catalysed by 3-hydroxyacyl-CoA dehydrogenase / enoyl-CoA hydratase / 3-hydroxybutyryl-CoA epimerase: Y590_15830, Y590_22170.
Step 19: (S)-3-Hydroxyoctanoyl-CoA <=> 3-Oxooctanoyl-CoA. (S)-3-Hydroxyoctanoyl-CoA + NAD+ <=> 3-Oxooctanoyl-CoA + NADH + H+ (R04745, EC 1.1.1.35). Catalysed by 3-hydroxyacyl-CoA dehydrogenase / enoyl-CoA hydratase / 3-hydroxybutyryl-CoA epimerase: Y590_15830, Y590_22170.
Step 20: 3-Oxooctanoyl-CoA <=> Hexanoyl-CoA + Acetyl-CoA. Reaction R04747. No gene is listed for this step.
Step 21: Hexanoyl-CoA => trans-Hex-2-enoyl-CoA. Hexanoyl-CoA + FAD <=> trans-Hex-2-enoyl-CoA + FADH2 (R04751, EC 1.3.8.7). Catalysed by acyl-CoA dehydrogenase: Y590_23530.
Step 22: trans-Hex-2-enoyl-CoA <=> (S)-Hydroxyhexanoyl-CoA. (S)-Hydroxyhexanoyl-CoA <=> trans-Hex-2-enoyl-CoA + H2O (R04749, EC 4.2.1.17). Catalysed by 3-hydroxyacyl-CoA dehydrogenase / enoyl-CoA hydratase / 3-hydroxybutyryl-CoA epimerase: Y590_15830, Y590_22170.
Step 23: (S)-Hydroxyhexanoyl-CoA <=> 3-Oxohexanoyl-CoA. (S)-Hydroxyhexanoyl-CoA + NAD+ <=> 3-Oxohexanoyl-CoA + NADH + H+ (R04748, EC 1.1.1.35). Catalysed by 3-hydroxyacyl-CoA dehydrogenase / enoyl-CoA hydratase / 3-hydroxybutyryl-CoA epimerase: Y590_15830, Y590_22170.
Step 24: 3-Oxohexanoyl-CoA <=> Butanoyl-CoA + Acetyl-CoA. Acetyl-CoA + Butanoyl-CoA <=> CoA + 3-Oxohexanoyl-CoA (R01177, EC 2.3.1.9). Catalysed by acetyl-CoA C-acetyltransferase: Y590_15845, Y590_17035, Y590_22175, Y590_22215.
Step 25: Butanoyl-CoA => Crotonoyl-CoA. Butanoyl-CoA + FAD <=> FADH2 + Crotonoyl-CoA (R01175, EC 1.3.8.7). Catalysed by acyl-CoA dehydrogenase: Y590_23530.
Step 26: Crotonoyl-CoA <=> (S)-3-Hydroxybutanoyl-CoA. (S)-3-Hydroxybutanoyl-CoA <=> Crotonoyl-CoA + H2O (R03026, EC 4.2.1.17). Catalysed by 3-hydroxyacyl-CoA dehydrogenase / enoyl-CoA hydratase / 3-hydroxybutyryl-CoA epimerase: Y590_15830, Y590_22170.
Step 27: (S)-3-Hydroxybutanoyl-CoA <=> Acetoacetyl-CoA. (S)-3-Hydroxybutanoyl-CoA + NAD+ <=> Acetoacetyl-CoA + NADH + H+ (R01975, EC 1.1.1.35). Catalysed by 3-hydroxyacyl-CoA dehydrogenase / enoyl-CoA hydratase / 3-hydroxybutyryl-CoA epimerase: Y590_15830, Y590_22170.
Step 28: Acetoacetyl-CoA <=> Acetyl-CoA. 2 Acetyl-CoA <=> CoA + Acetoacetyl-CoA (R00238, EC 2.3.1.9). Catalysed by acetyl-CoA C-acetyltransferase: Y590_15845, Y590_17035, Y590_22175, Y590_22215.

Further reactions
- Hexadecanoic acid <=> Palmitoyl-CoA. ATP + Hexadecanoic acid + CoA <=> AMP + Palmitoyl-CoA + Diphosphate (R01280, EC 6.2.1.3). Catalysed by long-chain-fatty-acid---CoA ligase: Y590_18050.
- (S)-3-Hydroxybutanoyl-CoA <=> (R)-3-Hydroxybutanoyl-CoA (R03276, EC 5.1.2.3). Catalysed by 3-hydroxyacyl-CoA dehydrogenase / enoyl-CoA hydratase / 3-hydroxybutyryl-CoA epimerase: Y590_15830, Y590_22170.
- Acyl-carrier protein + Long-chain fatty acid <=> Long-chain acyl-[acyl-carrier protein]. ATP + Long-chain fatty acid + Acyl-carrier protein <=> AMP + Diphosphate + Long-chain acyl-[acyl-carrier protein] (R01406, EC 6.2.1.20). Catalysed by acyl-[acyl-carrier-protein]-phospholipid O-acyltransferase / long-chain-fatty-acid--[acyl-carrier-protein] ligase: Y590_07010.
- Oxidized rubredoxin => Reduced rubredoxin. 2 Reduced rubredoxin + NAD+ + H+ <=> 2 Oxidized rubredoxin + NADH (R02000, EC 1.18.1.1, 1.18.1.3). Catalysed by 3-phenylpropionate/trans-cinnamate dioxygenase ferredoxin reductase component: Y590_03895; rubredoxin---NAD+ reductase: Y590_04930.

Modules complete in this genome
- beta-Oxidation, acyl-CoA synthesis (M00086)
